Cardiolipin Biosynthesis CL(i-12:0/i-22:0/i-20:0/a-13:0)[rac] (SMP0535368)

Organism: Mus musculus
Category: Metabolite Pathway / Metabolic

Reactions among these elements
1. Dihydroxyacetone phosphate + NADH => Glycerol 3-phosphate + NAD; enzyme: Glycerol-3-phosphate dehydrogenase [NAD(+)], cytoplasmic (Gpd1)
2. Isododecanoyl-CoA + Glycerol 3-phosphate => Coenzyme A + LysoPA(i-12:0/0:0); enzyme: Glycerol-3-phosphate acyltransferase
3. LysoPA(i-12:0/0:0) + Isodocosanoyl-CoA => PA(i-12:0/i-22:0) + Coenzyme A; enzyme: 1-Acyl-sn-glycerol-3-phosphate acyltransferase epsilon
4. Cytidine triphosphate + PA(i-12:0/i-22:0) => Pyrophosphate + CDP-DG(i-12:0/i-22:0); enzyme: Phosphatidate cytidylyltransferase 2
5. CDP-DG(i-12:0/i-22:0) + Glycerol 3-phosphate => PGP(i-12:0/i-22:0) + Cytidine monophosphate; enzyme: CDP-diacylglycerol--glycerol-3-phosphate 3-phosphatidyltransferase, mitochondrial

Proteins
Glycerol-3-phosphate dehydrogenase [NAD(+)], cytoplasmic (Gpd1, P13707); Glycerol-3-phosphate dehydrogenase [NAD(+)], cytoplasmic (Gpd1, Q5DTS5); 1-Acyl-sn-glycerol-3-phosphate acyltransferase epsilon (Agpat5, Q9D1E8); 1-acyl-sn-glycerol-3-phosphate acyltransferase epsilon (Agpat5, Q8CGN6); Phosphatidate cytidylyltransferase 2 (Cds2, Q99L43); Phosphatidate cytidylyltransferase 2 (Cds2, Q6NSU1); CDP-diacylglycerol--glycerol-3-phosphate 3-phosphatidyltransferase, mitochondrial (Pgs1, Q8BHF7); CDP-diacylglycerol--glycerol-3-phosphate 3-phosphatidyltransferase, mitochondrial (Pgs1, Q8R4R7); Phosphatidylglycerophosphatase and protein-tyrosine phosphatase 1 (Ptpmt1, Q66GT5); Phosphatidylglycerophosphatase and protein-tyrosine phosphatase 1 (Ptpmt1, Q9D622); Glycerol-3-phosphate acyltransferase; Cardiolipin synthase

Genes in the diagram
Gpam, Crls1

Metabolites
CDP-DG(i-12:0/i-22:0); CDP-DG(i-20:0/a-13:0); Coenzyme A; Cytidine monophosphate; Cytidine triphosphate; Dihydroxyacetone phosphate; Glycerol 3-phosphate; Hydrogen Ion; Isodocosanoyl-CoA; Isododecanoyl-CoA; LysoPA(i-12:0/0:0); NAD; NADH; PA(i-12:0/i-22:0); PG(16:0/16:0); PGP(i-12:0/i-22:0); Phosphate; Pyrophosphate; Water

Summary
Cardiolipin (CL) is an important component of the inner mitochondrial membrane where it constitutes about 20% of the total lipid composition. It is essential for the optimal function of numerous enzymes that are involved in mitochondrial energy metabolism (Wikipedia). Cardiolipin biosynthesis occurs mainly in the mitochondria, but there also exists an alternative synthesis route for CDP-diacylglycerol that takes place in the endoplasmic reticulum. This second route may supplement this pathway. All membrane-localized enzymes are coloured dark green in the image. First, dihydroxyacetone phosphate (or glycerone phosphate) from glycolysis is used by the cytosolic enzyme glycerol-3-phosphate dehydrogenase [NAD(+)] to synthesize sn-glycerol 3-phosphate. Second, the mitochondrial outer membrane enzyme glycerol-3-phosphate acyltransferase esterifies an acyl-group to the sn-1 position of sn-glycerol 3-phosphate to form 1-acyl-sn-glycerol 3-phosphate (lysophosphatidic acid or LPA). Third, the enzyme 1-acyl-sn-glycerol-3-phosphate acyltransferase converts LPA into phosphatidic acid (PA or 1,2-diacyl-sn-glycerol 3-phosphate) by esterifying an acyl-group to the sn-2 position of the glycerol backbone. PA is then transferred to the inner mitochondrial membrane to continue cardiolipin synthesis. Fourth, magnesium-dependent phosphatidate cytidylyltransferase catalyzes the conversion of PA into CDP-diacylglycerol. Fifth, CDP-diacylglycerol--glycerol-3-phosphate 3-phosphatidyltransferase synthesizes phosphatidylglycerophosphate (PGP). Sixth, phosphatidylglycerophosphatase and protein-tyrosine phosphatase dephosphorylates PGP to form phosphatidylglycerol (PG). Last, cardiolipin synthase catalyzes the synthesis of cardiolipin by transferring a phosphatidyl group from a second CDP-diacylglycerol to PG. It requires a divalent metal cation cofactor.

References
PMID 3027100, PMID 3755721, PMID 3015943, PMID 1721057, PMID 16682971, PMID 16141072